iMA1267 (SBGlab/SBG_GEMs): Cell Envelope Biosynthesis, Lipid A Biosynthesis
Organism: an organism or community that the file does not name
11 reactions and 9 genes.
The model file names no subsystems; reactions are grouped by the subsystem or pathway that their identifiers have in BiGG, VMH, KEGG or MetaCyc, so a group may be only a fragment of its pathway.

reaction | equation | compartment | EC | gene rule | PMID
Tetraacyldisaccharide 4 kinase | ATP + Lipid A Disaccharide dode and decanoyl => ADP + H + Lipid IV A pseudomonas 2 3 2 3 Bis beta hydroxydeca dodecayl D glucosaminyl 1 6 beta D glucosamine 1 4 bisphosphate | cytosol | - | ORM50122.1 [ORM50122_._1] | -
Endotoxin Synthesis lauroyl transferase kdo independent | Dodecanoyl ACP n C120ACP + Lipid IV A pseudomonas 2 3 2 3 Bis beta hydroxydeca dodecayl D glucosaminyl 1 6 beta D glucosamine 1 4 bisphosphate => acyl carrier protein + lipid IV A with laurate | cytosol | - | ORM47957.1 [ORM47957_._1] or ORM46858.1 [ORM46858_._1] | -
Endotoxin Synthesis myristoyl transferase 2 kdo independent | Dodecanoyl ACP n C120ACP + lipid IV A with laurate => acyl carrier protein + lipid A without kdo | cytosol | - | ORM47957.1 [ORM47957_._1] or ORM46858.1 [ORM46858_._1] | -
3 deoxy D manno octulosonic acid transferase | CMP 3 deoxy D manno octulosonate + Lipid IV A pseudomonas 2 3 2 3 Bis beta hydroxydeca dodecayl D glucosaminyl 1 6 beta D glucosamine 1 4 bisphosphate => CMP + H + KDO lipid IV A pseudomonas | cytosol | - | ORM48710.1 [ORM48710_._1] | -
3 deoxy D manno octulosonic acid transferase | CMP 3 deoxy D manno octulosonate + KDO lipid IV A pseudomonas => CMP + H + KDO 2 lipid IV A pseudomonas | cytosol | - | ORM48710.1 [ORM48710_._1] | -
Endotoxin Synthesis lauroyl transferase | Dodecanoyl ACP n C120ACP + KDO 2 lipid IV A pseudomonas => acyl carrier protein + KDO 2 lipid IV A kt with laurate | cytosol | - | ORM46858.1 [ORM46858_._1] or ORM47957.1 [ORM47957_._1] | -
Endotoxin Synthesis myristoyl transferase | Dodecanoyl ACP n C120ACP + KDO 2 lipid IV A kt with laurate => acyl carrier protein + KDO 2 lipid A | cytosol | - | ORM47957.1 [ORM47957_._1] or ORM46858.1 [ORM46858_._1] | -
Kdo 2 hexa acyl lipid A hydroxylase | 2 2 Oxoglutarate + KDO 2 lipid A + 2 O2 => 2 CO2 + KDO 2 lipid A hydroxilated + 2 Succinate | cytosol | - | ORM44993.1 [ORM44993_._1] or ORM48733.1 [ORM48733_._1] | -
heptosyltransferase I LPS core synthesis | ADP L glycero D manno heptose + KDO 2 lipid A hydroxilated => ADP + H + heptosyl kdo2 lipidA from pseudomonas | cytosol | - | ORM48162.1 [ORM48162_._1] | -
heptosyltransferase II LPS core synthesis | ADP L glycero D manno heptose + heptosyl kdo2 lipidA from pseudomonas => ADP + H + heptosyl heptosyl kdo2 lipidA from pseudomonas | cytosol | - | ORM48163.1 [ORM48163_._1] | -
UDP sugar hydrolase pseudomonas specific | H2O + UDP 2 3 3 hydroxydode decanoyl glucosamine => 2 H + 2 3 3 hydroxydode decanoyl beta D glucosaminyl 1 phosphate + UMP | cytosol | - | ORM46092.1 [ORM46092_._1] | -